# Cardiolipin Biosynthesis CL(i-15:0/i-15:0/i-20:0/25:0) (PW539859)

Organism: Mus musculus
Category: Metabolic
Propagated by homology from PW453025

## Description
Cardiolipin (CL) is an important component of the inner mitochondrial membrane where it constitutes about 20% of the total lipid composition. It is essential for the optimal function of numerous enzymes that are involved in mitochondrial energy metabolism (Wikipedia). Cardiolipin biosynthesis occurs mainly in the mitochondria, but there also exists an alternative synthesis route for CDP-diacylglycerol that takes place in the endoplasmic reticulum. This second route may supplement this pathway. All membrane-localized enzymes are coloured dark green in the image. First, dihydroxyacetone phosphate (or glycerone phosphate) from glycolysis is used by the cytosolic enzyme glycerol-3-phosphate dehydrogenase [NAD(+)] to synthesize sn-glycerol 3-phosphate. Second, the mitochondrial outer membrane enzyme glycerol-3-phosphate acyltransferase esterifies an acyl-group to the sn-1 position of sn-glycerol 3-phosphate to form 1-acyl-sn-glycerol 3-phosphate (lysophosphatidic acid or LPA). Third, the enzyme 1-acyl-sn-glycerol-3-phosphate acyltransferase converts LPA into phosphatidic acid (PA or 1,2-diacyl-sn-glycerol 3-phosphate) by esterifying an acyl-group to the sn-2 position of the glycerol backbone. PA is then transferred to the inner mitochondrial membrane to continue cardiolipin synthesis. Fourth, magnesium-dependent phosphatidate cytidylyltransferase catalyzes the conversion of PA into CDP-diacylglycerol. Fifth, CDP-diacylglycerol--glycerol-3-phosphate 3-phosphatidyltransferase synthesizes phosphatidylglycerophosphate (PGP). Sixth, phosphatidylglycerophosphatase and protein-tyrosine phosphatase dephosphorylates PGP to form phosphatidylglycerol (PG). Last, cardiolipin synthase catalyzes the synthesis of cardiolipin by transferring a phosphatidyl group from a second CDP-diacylglycerol to PG. It requires a divalent metal cation cofactor.

## Reactions among these elements
1. Dihydroxyacetone phosphate + NADH => Glycerol 3-phosphate + NAD; enzyme: Glycerol-3-phosphate dehydrogenase [NAD(+)], cytoplasmic (Gpd1)
2. Isopentadecanoyl-CoA + Glycerol 3-phosphate => Coenzyme A + LysoPA(i-15:0/0:0); enzyme: Glycerol-3-phosphate acyltransferase

## Proteins
Glycerol-3-phosphate dehydrogenase [NAD(+)], cytoplasmic (Gpd1, P13707); Glycerol-3-phosphate dehydrogenase [NAD(+)], cytoplasmic (Gpd1, Q5DTS5); 1-Acyl-sn-glycerol-3-phosphate acyltransferase epsilon (Agpat5, Q9D1E8); 1-acyl-sn-glycerol-3-phosphate acyltransferase epsilon (Agpat5, Q8CGN6); Phosphatidate cytidylyltransferase 2 (Cds2, Q99L43); Phosphatidate cytidylyltransferase 2 (Cds2, Q6NSU1); CDP-diacylglycerol--glycerol-3-phosphate 3-phosphatidyltransferase, mitochondrial (Pgs1, Q8BHF7); CDP-diacylglycerol--glycerol-3-phosphate 3-phosphatidyltransferase, mitochondrial (Pgs1, Q8R4R7); Phosphatidylglycerophosphatase and protein-tyrosine phosphatase 1 (Ptpmt1, Q66GT5); Phosphatidylglycerophosphatase and protein-tyrosine phosphatase 1 (Ptpmt1, Q9D622); Glycerol-3-phosphate acyltransferase; Cardiolipin synthase

## Genes in the diagram
Gpam, Crls1

## Metabolites
CDP-DG(i-15:0/i-15:0); Coenzyme A; Cytidine monophosphate; Cytidine triphosphate; Dihydroxyacetone phosphate; Glycerol 3-phosphate; Hydrogen Ion; Isopentadecanoyl-CoA; LysoPA(i-15:0/0:0); NAD; NADH; PA(i-15:0/i-15:0); PG(16:0/16:0); Phosphate; Pyrophosphate; Water